One subsystem of Automatically generated from KEGG database (eljungqvist/eciGEL), a genome-scale metabolic model of an organism or community that the file does not name: 3 reactions and 2 genes.

reaction | equation | compartment | EC | gene rule | PMID
4-hydroxybenzaldehyde:NAD+ oxidoreductase | H2O + NAD+ + 4-Hydroxybenzaldehyde + 0.29339 prot_AKU26059.1 → NADH + 2 H+ + 4-Hydroxybenzoate | cytosol | 1.2.1.28, 1.2.1.64 | IB49_05715 | -
4-hydroxybenzaldehyde:NADP+ oxidoreductase | H2O + NADP+ + 4-Hydroxybenzaldehyde + 1.01033 prot_AKU25377.1 → NADPH + 2 H+ + 4-Hydroxybenzoate | cytosol | 1.2.1.7, 1.2.1.96 | IB49_01455 | -
Benzaldehyde:NAD+ oxidoreductase | H2O + NAD+ + Benzaldehyde + 2.0913 prot_AKU26059.1 → NADH + 2 H+ + Benzoate | cytosol | 1.2.1.28 | IB49_05715 | -

Genes: IB49_05715, IB49_01455

Subsystem: Toluene degradation, Aminobenzoate degradation